One subsystem of AGORA 1.03 Streptococcus gallolyticus subsp. gallolyticus ATCC 43143, a genome-scale metabolic model of Streptococcus gallolyticus subsp. gallolyticus ATCC 43143: 5 reactions and 4 genes.

- N2-Acetyl-L-aminoadipyl-delta-phosphate + NADPH → N2-Acetyl-L-aminoadipate semialdehyde + NADP+ + phosphate in the cytosol. Lysine biosynthesis AAA pathway 2/AcetylCoA to Lysine, encoded by g.3836.peg.13.
- 2-Oxoglutarate + N6-Acetyl-LL-2,6-diaminoheptanedioate ⇌ N Acetyl L 2 amino 6 oxopimelate + L-glutamate(1-) in the cytosol. Acetyl-L,L-diaminopimelate aminotransferase, encoded by g.3836.peg.1748.
- H2O + N6-Acetyl-LL-2,6-diaminoheptanedioate → LL-2,6-Diaminoheptanedioate + acetate in the cytosol. N-acetyl-L,L-diaminopimelate deacetylase irreversible, encoded by g.3836.peg.1768.
- meso-2,6-Diaminoheptanedioate + H+ → CO2 + L-lysinium(1+) in the cytosol. diaminopimelate decarboxylase (EC 4.1.1.20), encoded by g.3836.peg.82.
- L-2-Amino-6-oxopimelate → H2O + H+ + 2,3,4,5-Tetrahydrodipicolinate in the cytosol. L-2-Amino-6-oxopimelate conversion to 2,3,4,5-Tetrahydrodipicolinate (spontaneous), encoded by unknown gene.

Genes: g.3836.peg.13, g.3836.peg.1748, g.3836.peg.1768, g.3836.peg.82

Subsystem: Lysine metabolism